One subsystem of Path2Models BMID000000141552, a genome-scale metabolic model of Porphyromonas gingivalis (strain ATCC BAA-308 / W83): 7 reactions and 3 genes.
The model assigns no subsystems; reactions are grouped by the KEGG pathway of their KEGG reaction, so a group may be only a fragment of its pathway. Arrows are two-way because the pipeline did not curate directions.

- H(+) + NADH(2-) + 3-oxoadipyl-CoA(5-) <-> 3-hydroxyadipyl-CoA + NAD(+) in the intracellular. (S)-3-hydroxyacyl-CoA:NAD+ oxidoreductase (EC 1.1.1.157, 1.1.1.35), encoded by MetaCyc_GHX8_980_MONOMER.
- H(+) + NADH(2-) + acetyl-CoA(4-) <-> CoA + acetaldehyde + NAD(+) in the intracellular. acetaldehyde:NAD+ oxidoreductase (CoA-acetylating) (EC 1.2.1.10), encoded by MetaCyc_GHX8_628_MONOMER.
- H2O + oxepin-CoA <-> 3-oxo-5,6-dehydrosuberyl-CoA semialdehyde in the intracellular. 2-oxepin-2(3H)-ylideneacetyl-CoA hydrolyase (EC 3.7.1.16), no gene assigned.
- H2O + 3-oxo-5,6-dehydrosuberyl-CoA semialdehyde + NADP(+) <-> 2 H(+) + 3-oxo-5,6-dehydrosuberyl-CoA + NADPH in the intracellular. 3-oxo-5,6-dehydrosuberyl-CoA semialdehyde:NADP+ oxidoreductase (EC 1.17.1.7), no gene assigned.
- oxepin-CoA <-> 2-(1,2-epoxy-1,2-dihydrophenyl)acetyl-CoA in the intracellular. 2-(1,2-epoxy-1,2-dihydrophenyl)acetyl-CoA isomerase (EC 5.3.3.18), encoded by MetaCyc_GHX8_979_MONOMER.
- H2O + 2-(1,2-epoxy-1,2-dihydrophenyl)acetyl-CoA + NADP(+) <-> H(+) + dioxygen + phenylacetyl-CoA(4-) + NADPH in the intracellular. phenylacetyl-CoA:oxygen oxidoreductase (1,2-epoxidizing) (EC 1.14.13.149), no gene assigned.
- diphosphate(3-) + AMP + phenylacetyl-CoA(4-) <-> CoA + ATP + phenylacetate in the intracellular. Phenylacetate:CoA ligase (EC 6.2.1.-, 6.2.1.30), no gene assigned.

Genes: MetaCyc_GHX8_980_MONOMER, MetaCyc_GHX8_979_MONOMER, MetaCyc_GHX8_628_MONOMER

Subsystem: Phenylalanine metabolism